One subsystem of Rhizobium_leguminosarum_2A1_SEED_model (elenagasl/regolith-fertilization-models), a genome-scale metabolic model of Rhizobium leguminosarum: 19 reactions and 35 genes.
The model file names no subsystems; reactions are grouped by the subsystem or pathway that their identifiers have in BiGG, VMH, KEGG or MetaCyc, so a group may be only a fragment of its pathway.

1. 5-Amino-2-oxopentanoate:2-oxoglutarate aminotransferase, EC 2.6.1.9
   2-Oxoglutarate + L-histidinol-phosphate <=> L-Glutamate + imidazole acetol-phosphate  (cytosol_0)
   Genes: fig|384.1066.peg.1198 and (fig|384.1066.peg.881 or fig|384.1066.peg.3055)

2. N-Formyl-L-glutamate amidohydrolase, EC 3.5.1.68
   H2O + N-Formyl-L-glutamate <=> L-Glutamate + Formate  (cytosol_0)
   Genes: fig|384.1066.peg.5960 or fig|384.1066.peg.555

3. N-Formimino-L-glutamate formiminohydrolase, EC 3.5.3.8
   L-Glutamate + Formamide => H2O + N-Formimino-L-glutamate  (cytosol_0)
   Genes: fig|384.1066.peg.1289

4. N-Formimino-L-glutamate iminohydrolase, EC 3.5.3.13
   H2O + N-Formimino-L-glutamate <=> NH3 + N-Formyl-L-glutamate  (cytosol_0)
   Genes: fig|384.1066.peg.550

5. 5-Formiminotetrahydrofolate:L-glutamate N-formiminotransferase, EC 2.1.2.5
   L-Glutamate + 5-Formiminotetrahydrofolate <=> Tetrahydrofolate + N-Formimino-L-glutamate  (cytosol_0)
   Genes: fig|384.1066.peg.1825

6. N-Formyl-L-aspartate amidohydrolase, EC 3.5.1.15, 3.5.1.8
   H2O + N-Formyl-L-aspartate <=> L-Aspartate + Formate  (cytosol_0)
   Genes: fig|384.1066.peg.4977

7. 1 5 phospho D ribosyl ATP diphosphate phospho alpha D ribosyl transferase, EC 2.4.2.17
   ATP + PRPP => PPi + H+ + Phosphoribosyl-ATP  (cytosol_0)
   Genes: fig|384.1066.peg.2323 and unknown gene

8. Phosphoribosyl-ATP pyrophosphohydrolase, EC 3.6.1.31
   H2O + Phosphoribosyl-ATP => PPi + 2 H+ + Phosphoribosyl-AMP  (cytosol_0)
   Genes: fig|384.1066.peg.1352 and fig|384.1066.peg.4122

9. 1-(5-phospho-D-ribosyl)-AMP 1,6-hydrolase, EC 3.5.4.19
   H2O + Phosphoribosyl-AMP <=> phosphoribosylformiminoaicar-phosphate  (cytosol_0)
   Genes: (fig|384.1066.peg.1352 and fig|384.1066.peg.4122) or fig|384.1066.peg.216

10. N 5 Phospho D ribosylformimino 5 amino 1 5 phospho D ribosyl 4 imidazolecarboxamide ketol isomerase, EC 5.3.1.16
   H+ + phosphoribosylformiminoaicar-phosphate <=> phosphoribulosylformimino-AICAR-phosphate  (cytosol_0)
   Genes: fig|384.1066.peg.1354

11. Imidazole-glycerol-3-phosphate synthase, EC 2.4.2.-, 4.1.3.-, 4.3.2.10
   L-Glutamine + phosphoribulosylformimino-AICAR-phosphate => L-Glutamate + 2 H+ + D-erythro-imidazol-glycerol-phosphate + AICAR  (cytosol_0)
   Genes: unknown gene and fig|384.1066.peg.1353

12. D-erythro-1-(Imidazol-4-yl)glycerol 3-phosphate hydro-lyase, EC 4.2.1.19
   D-erythro-imidazol-glycerol-phosphate => H2O + imidazole acetol-phosphate  (cytosol_0)
   Genes: fig|384.1066.peg.1359 or fig|384.1066.peg.3551

13. L-Histidinol-phosphate phosphohydrolase, EC 3.1.3.15
   H2O + L-histidinol-phosphate => Phosphate + L-Histidinol  (cytosol_0)
   Genes: fig|384.1066.peg.5959

14. L-Histidinol:NAD+ oxidoreductase, EC 1.1.1.23
   NAD + L-Histidinol <=> NADH + H+ + L-Histidinal  (cytosol_0)
   Genes: fig|384.1066.peg.2054 or fig|384.1066.peg.2054

15. L-Histidinal:NAD+ oxidoreductase, EC 1.1.1.23
   H2O + NAD + L-Histidinal => NADH + 2 H+ + L-Histidine  (cytosol_0)
   Genes: fig|384.1066.peg.2054 or fig|384.1066.peg.2054

16. L histidine ammonia lyase urocanate forming, EC 4.3.1.3
   L-Histidine => NH3 + Urocanate  (cytosol_0)
   Genes: fig|384.1066.peg.543 or fig|384.1066.peg.553 or fig|384.1066.peg.1026

17. 4,5-Dihydro-4-oxo-5-imidazolepropanoate hydro-lyase, EC 4.2.1.49
   H+ + 4-Imidazolone-5-propanoate <=> H2O + Urocanate  (cytosol_0)
   Genes: fig|384.1066.peg.1748 or fig|384.1066.peg.556

18. 4-imidazolone-5-propanoate amidohydrolase, EC 3.5.2.7
   H2O + H+ + 4-Imidazolone-5-propanoate => N-Formimino-L-glutamate  (cytosol_0)
   Genes: fig|384.1066.peg.552 or fig|384.1066.peg.936

19. Imidazole acetaldehyde:NAD+ oxidoreductase, EC 1.2.1.3
   H2O + NAD + Imidazole acetaldehyde => NADH + 2 H+ + 4-Imidazoleacetate  (cytosol_0)
   Genes: fig|384.1066.peg.6165 or fig|384.1066.peg.7685 or fig|384.1066.peg.6904 or fig|384.1066.peg.6457 or fig|384.1066.peg.7334 or fig|384.1066.peg.5046 or fig|384.1066.peg.4360 or fig|384.1066.peg.2251 or fig|384.1066.peg.186

Subsystem: Histidine metabolism